Pathway: Biosynthesis of nucleotide sugars - Candidatus Mycobacterium wuenschmannii
KEGG pathway mwu01250
Organism: Candidatus Mycobacterium wuenschmannii (Prokaryotes > Bacteria > Actinomycetota > Mycobacterium)
Genes are placed on KEGG's reference pathway by orthology. The organism may not use every step.
Class: Pathway map

UDP-MurNAc biosynthesis, Fru-6P => UDP-MurNAc (module M00995, complete in this genome):
Step 1: D-Fructose 6-phosphate => D-Glucosamine 6-phosphate. L-Glutamine + D-Fructose 6-phosphate <=> L-Glutamate + D-Glucosamine 6-phosphate (R00768, EC 2.6.1.16). Catalysed by glutamine---fructose-6-phosphate transaminase (isomerizing): glmS (PT015_22880).
Step 2: D-Glucosamine 6-phosphate => alpha-D-Glucosamine 1-phosphate. alpha-D-Glucosamine 1-phosphate <=> D-Glucosamine 6-phosphate (R02060, EC 5.4.2.10). Catalysed by phosphoglucosamine mutase: glmM (PT015_22855).
Step 3: alpha-D-Glucosamine 1-phosphate => N-Acetyl-alpha-D-glucosamine 1-phosphate. Acetyl-CoA + alpha-D-Glucosamine 1-phosphate <=> CoA + N-Acetyl-alpha-D-glucosamine 1-phosphate (R05332, EC 2.3.1.157). Catalysed by bifunctional UDP-N-acetylglucosamine pyrophosphorylase / glucosamine-1-phosphate N-acetyltransferase: glmU (PT015_12340).
Step 4: N-Acetyl-alpha-D-glucosamine 1-phosphate => UDP-N-acetyl-alpha-D-glucosamine. UTP + N-Acetyl-alpha-D-glucosamine 1-phosphate <=> Diphosphate + UDP-N-acetyl-alpha-D-glucosamine (R00416, EC 2.7.7.23). Catalysed by bifunctional UDP-N-acetylglucosamine pyrophosphorylase / glucosamine-1-phosphate N-acetyltransferase: glmU.
Step 5: UDP-N-acetyl-alpha-D-glucosamine => UDP-N-acetyl-3-(1-carboxyvinyl)-D-glucosamine. Phosphoenolpyruvate + UDP-N-acetyl-alpha-D-glucosamine <=> UDP-N-acetyl-3-(1-carboxyvinyl)-D-glucosamine + Orthophosphate (R00660, EC 2.5.1.7). Catalysed by UDP-N-acetylglucosamine 1-carboxyvinyltransferase: murA (PT015_10240).
Step 6: UDP-N-acetyl-3-(1-carboxyvinyl)-D-glucosamine => UDP-N-acetylmuramate. UDP-N-acetylmuramate + NAD+ <=> UDP-N-acetyl-3-(1-carboxyvinyl)-D-glucosamine + NADH + H+ (R03191, EC 1.3.1.98). Catalysed by UDP-N-acetylmuramate dehydrogenase: PT015_21065. Alternatively: UDP-N-acetylmuramate + NADP+ <=> UDP-N-acetyl-3-(1-carboxyvinyl)-D-glucosamine + NADPH + H+ (R03192, EC 1.3.1.98). Catalysed by UDP-N-acetylmuramate dehydrogenase: PT015_21065.

UDP-Glc biosynthesis, Glc => UDP-Glc (module M00549, complete in this genome):
Step 1: alpha-D-Glucose => alpha-D-Glucose 6-phosphate. ATP + alpha-D-Glucose <=> ADP + alpha-D-Glucose 6-phosphate (R01786, EC 2.7.1.2). Catalysed by glucokinase: PT015_22160. Alternatively: Polyphosphate + alpha-D-Glucose <=> Polyphosphate + alpha-D-Glucose 6-phosphate (R02189, EC 2.7.1.63). Catalysed by polyphosphate glucokinase: PT015_02725.
Step 2: alpha-D-Glucose 6-phosphate => D-Glucose 1-phosphate. D-Glucose 1-phosphate <=> alpha-D-Glucose 6-phosphate (R00959, EC 5.4.2.2). Catalysed by phosphoglucomutase: pgm (PT015_00590).
Step 3: D-Glucose 1-phosphate => UDP-glucose. UTP + D-Glucose 1-phosphate <=> Diphosphate + UDP-glucose (R00289, EC 2.7.7.9). Catalysed by UTP--glucose-1-phosphate uridylyltransferase: PT015_12665.

dTDP-L-Rha biosynthesis, Glc-1P => dTDP-L-Rha (module M00793, complete in this genome):
Step 1: D-Glucose 1-phosphate => dTDP-glucose. dTTP + D-Glucose 1-phosphate <=> Diphosphate + dTDP-glucose (R02328, EC 2.7.7.24). Catalysed by glucose-1-phosphate thymidylyltransferase: rfbA (PT015_20095).
Step 2: dTDP-glucose => dTDP-4-oxo-6-deoxy-D-glucose. dTDP-glucose <=> dTDP-4-oxo-6-deoxy-D-glucose + H2O (R06513, EC 4.2.1.46). Catalysed by dTDP-glucose 4,6-dehydratase: rfbB (PT015_22705).
Step 3: dTDP-4-oxo-6-deoxy-D-glucose <=> dTDP-4-dehydro-beta-L-rhamnose (R06514, EC 5.1.3.13). Catalysed by dTDP-4-dehydrorhamnose 3,5-epimerase: rfbC (PT015_12280), rfbC (PT015_22700).
Step 4: dTDP-4-dehydro-beta-L-rhamnose => dTDP-L-rhamnose. dTDP-L-rhamnose + NADP+ <=> dTDP-4-dehydro-beta-L-rhamnose + NADPH + H+ (R02777, EC 1.1.1.133). Catalysed by dTDP-4-dehydrorhamnose reductase: rfbD (PT015_23805).

GDP-Man biosynthesis, Fru-6P => GDP-Man (module M01000, complete in this genome):
Step 1: D-Fructose 6-phosphate <=> D-Mannose 6-phosphate. D-Mannose 6-phosphate <=> D-Fructose 6-phosphate (R00772, EC 5.3.1.8). Catalysed by mannose-6-phosphate isomerase: manA (PT015_23860).
Step 2: D-Mannose 6-phosphate <=> D-Mannose 1-phosphate (R01818, EC 5.4.2.8). Catalysed by phosphomannomutase: PT015_23540, PT015_23850.
Step 3: D-Mannose 1-phosphate => GDP-mannose. GTP + D-Mannose 1-phosphate <=> Diphosphate + GDP-mannose (R00885, EC 2.7.7.13). Catalysed by mannose-1-phosphate guanylyltransferase: PT015_23815.

UDP-Gal biosynthesis, Gal => UDP-Gal (module M00554, complete in this genome):
Step 1: alpha-D-Galactose => alpha-D-Galactose 1-phosphate. ATP + alpha-D-Galactose <=> ADP + alpha-D-Galactose 1-phosphate (R01092, EC 2.7.1.6). Catalysed by galactokinase: PT015_21690.
Step 2: alpha-D-Galactose 1-phosphate => UDP-alpha-D-galactose. UDP-glucose + alpha-D-Galactose 1-phosphate <=> D-Glucose 1-phosphate + UDP-alpha-D-galactose (R00955, EC 2.7.7.12). Catalysed by UDPglucose--hexose-1-phosphate uridylyltransferase: galT (PT015_21685).

UDP-GlcA/GalA biosynthesis, UDP-Glc => UDP-GlcA => UDP-GalA (module M00999, complete in this genome):
Step 1: UDP-glucose => UDP-glucuronate. UDP-glucose + H2O + 2 NAD+ <=> UDP-glucuronate + 2 NADH + 2 H+ (R00286, EC 1.1.1.22). Catalysed by UDPglucose 6-dehydrogenase: PT015_20085.
Step 2: UDP-glucuronate <=> UDP-D-galacturonate (R01385, EC 5.1.3.6). Catalysed by UDP-glucuronate 4-epimerase: PT015_24465.

UDP-Galf biosynthesis, UDP-Glc => UDP-Galf (module M01004, complete in this genome):
Step 1: UDP-glucose <=> UDP-alpha-D-galactose (R00291, EC 5.1.3.2). Catalysed by UDP-glucose 4-epimerase: PT015_15930, PT015_21165.
Step 2: UDP-alpha-D-galactose <=> UDP-alpha-D-galactofuranose (R00505, EC 5.4.99.9). Catalysed by UDP-galactopyranose mutase: glf (PT015_16920).

Further reactions:
  D-Glucose 1-phosphate => CDP-glucose. CTP + D-Glucose 1-phosphate <=> Diphosphate + CDP-glucose (R00956, EC 2.7.7.33). Catalysed by glucose-1-phosphate cytidylyltransferase: PT015_12295.
  D-Glucose 1-phosphate => ADP-glucose. ATP + D-Glucose 1-phosphate <=> Diphosphate + ADP-glucose (R00948, EC 2.7.7.27). Catalysed by glucose-1-phosphate adenylyltransferase: glgC (PT015_11000).
  dTDP-6-deoxy-beta-L-talose <=> dTDP-L-rhamnose (R10279, EC 5.1.3.25). Catalysed by dTDP-L-rhamnose 4-epimerase: PT015_08550.
  alpha-D-Glucose 6-phosphate <=> D-Fructose 6-phosphate (R13199, EC 5.3.1.9). Catalysed by glucose-6-phosphate isomerase: pgi (PT015_12900).
  UDP-L-arabinose <=> UDP-L-arabinofuranose (R09009, EC 5.4.99.9). Catalysed by UDP-galactopyranose mutase: glf.
  D-Fructose => D-Fructose 6-phosphate. ATP + D-Fructose <=> ADP + D-Fructose 6-phosphate (R00760, EC 2.7.1.4). Catalysed by fructokinase: PT015_13060.

Modules complete in this genome:
  UDP-Glc biosynthesis, Glc => UDP-Glc (M00549)
  UDP-Gal biosynthesis, Gal => UDP-Gal (M00554)
  dTDP-L-Rha biosynthesis, Glc-1P => dTDP-L-Rha (M00793)
  UDP-GlcNAc biosynthesis, prokaryotes, Fru-6P => UDP-GlcNAc (M00909)
  UDP-MurNAc biosynthesis, Fru-6P => UDP-MurNAc (M00995)
  UDP-GlcA/GalA biosynthesis, UDP-Glc => UDP-GlcA => UDP-GalA (M00999)
  UDP-Galf biosynthesis, UDP-Glc => UDP-Galf (M01004)
  GDP-Man biosynthesis, Fru-6P => GDP-Man (M01000)
